Tryptophan metabolism in Ligilactobacillus ruminis
Subsystem of Lactobacillus_ruminis (ChildrenGutMicrobialGEMs), a genome-scale metabolic model of Ligilactobacillus ruminis. It holds 7 reactions.

1. Indole-3-acetamide amidohydrolase, EC 3.5.1.4
   H2O + Indole-3-acetamide => NH3 + Indoleacetate  (cytosol)

2. L-tryptophan:oxygen 2,3-oxidoreductase (decyclizing), EC 1.13.11.11
   L-Tryptophan + O2 => N-Formylkynurenine  (cytosol)
   Genes: unknown gene

3. N-Formyl-L-kynurenine amidohydrolase, EC 3.5.1.9
   H2O + N-Formylkynurenine => H+ + Formate + L-Kynurenine  (cytosol)
   Genes: unknown gene

4. L-Kynurenine,NADPH:oxygen oxidoreductase (3-hydroxylating), EC 1.14.13.9
   H+ + NADPH + O2 + L-Kynurenine => H2O + NADP + 3-Hydroxy-L-kynurenine  (cytosol)
   Genes: unknown gene

5. 3-Hydroxy-L-kynurenine hydrolase, EC 3.7.1.3
   H2O + 3-Hydroxy-L-kynurenine => H+ + L-Alanine + 3-Hydroxyanthranilate  (cytosol)
   Genes: unknown gene

6. 3-Hydroxyanthranilate:oxygen 3,4-oxidoreductase (decyclizing), EC 1.13.11.6
   O2 + 3-Hydroxyanthranilate => H+ + 2-Amino-3-carboxymuconate semialdehyde  (cytosol)
   Genes: unknown gene

7. rxn02989
   2-Amino-3-carboxymuconate semialdehyde => H2O + Quinolinate  (cytosol)
   Genes: unknown gene